One subsystem of lane122s000542_bin.1.s (franciscozorrilla/soil_auxo), a genome-scale metabolic model of an organism or community that the file does not name: 3 reactions and 1 gene.
The model file names no subsystems; reactions are grouped by the subsystem or pathway that their identifiers have in BiGG, VMH, KEGG or MetaCyc, so a group may be only a fragment of its pathway.

1. Acetoin dehydrogenase, EC 1.1.1.303
   R Acetoin + NAD+ -> Diacetyl + H+ + NADH  (cytosol)
   Genes: NODE_1_length_931149_cov_187_710032_595

2. Acetoin dehydrogenase
   R Acetoin + NADP+ -> Diacetyl + H+ + NADPH  (cytosol)
   Genes: NODE_1_length_931149_cov_187_710032_595

3. HCO3 equilibration reaction, EC 4.2.1.1
   CO2 + H2O <-> H+ + Bicarbonate  (cytosol)
   Genes: none (spontaneous)

Subsystem: Butanoate metabolism